One subsystem of 119602.565 (emmamglass/ProbioticsAndWomensHealth), a genome-scale metabolic model of Streptococcus dysgalactiae subsp. equisimilis: 3 reactions and 1 gene.
The model file names no subsystems; reactions are grouped by the subsystem or pathway that their identifiers have in BiGG, VMH, KEGG or MetaCyc, so a group may be only a fragment of its pathway.
The model names genes by KEGG entries, such as sdg:SDE12394_08335. These are probably homologs, not this organism's own genes.

1. rxn07689, EC 2.3.1.16
   (+)-7-Isojasmonic acid CoA + Acetyl-CoA ⇌ 3-Oxo-OPC4-CoA + CoA  (cytosol)
   Genes: sdg:SDE12394_08335

2. rxn07681, EC 2.3.1.16
   OPC6-CoA + Acetyl-CoA ⇌ 3-Oxo-OPC8-CoA + CoA  (cytosol)
   Genes: sdg:SDE12394_08335

3. rxn07685, EC 2.3.1.16
   OPC4-CoA + Acetyl-CoA ⇌ 3-Oxo-OPC6-CoA + CoA  (cytosol)
   Genes: sdg:SDE12394_08335

Subsystem: alpha-Linolenic acid metabolism